One subsystem of MEint1953_SEED_model (celawson87/reverseEcology), a genome-scale metabolic model of an organism or community that the file does not name: 11 reactions and 17 genes.
The model file names no subsystems; reactions are grouped by the subsystem or pathway that their identifiers have in BiGG, VMH, KEGG or MetaCyc, so a group may be only a fragment of its pathway.

reaction | equation | compartment | EC | gene rule | PMID
L-Histidinol-phosphate phosphohydrolase | H2O + L-histidinol-phosphate → L-Histidinol + H+ + Phosphate | cytosol_0 | 3.1.3.15 | MEint1953_CDS_1893 or MEint1953_CDS_992 | -
L-Histidinol:NAD+ oxidoreductase | L-Histidinol + NAD ⇌ L-Histidinal + H+ + NADH | cytosol_0 | 1.1.1.23 | MEint1953_CDS_1226 | -
L-Histidinal:NAD+ oxidoreductase | L-Histidinal + H2O + NAD → 2 H+ + L-Histidine + NADH | cytosol_0 | 1.1.1.23 | MEint1953_CDS_1226 | -
Imidazole acetaldehyde:NAD+ oxidoreductase | Imidazole acetaldehyde + H2O + NAD → 2 H+ + NADH + 4-Imidazoleacetate | cytosol_0 | 1.2.1.3 | MEint1953_CDS_381 or MEint1953_CDS_1039 or MEint1953_CDS_2089 or MEint1953_CDS_1122 or MEint1953_CDS_300 or MEint1953_CDS_1357 or MEint1953_CDS_960 | -
5-Amino-2-oxopentanoate:2-oxoglutarate aminotransferase | L-histidinol-phosphate + 2-Oxoglutarate ⇌ imidazole acetol-phosphate + L-Glutamate | cytosol_0 | 2.6.1.9 | MEint1953_CDS_1227 and unknown gene | -
1-(5-Phospho-D-ribosyl)-ATP:pyrophosphate phosphoribosyl-transferase | ATP + PRPP → PPi + Phosphoribosyl-ATP | cytosol_0 | 2.4.2.17 | MEint1953_CDS_2257 | -
Phosphoribosyl-ATP pyrophosphohydrolase | H2O + Phosphoribosyl-ATP → Phosphoribosyl-AMP + PPi | cytosol_0 | 3.6.1.31 | MEint1953_CDS_1483 and MEint1953_CDS_1483 | -
1-(5-phospho-D-ribosyl)-AMP 1,6-hydrolase | H2O + Phosphoribosyl-AMP ⇌ phosphoribosylformiminoaicar-phosphate | cytosol_0 | 3.5.4.19 | MEint1953_CDS_1483 and MEint1953_CDS_1483 | -
N-(5'-Phospho-D-ribosylformimino)-5-amino-1- | phosphoribosylformiminoaicar-phosphate ⇌ phosphoribulosylformimino-AICAR-phosphate | cytosol_0 | 5.3.1.16 | MEint1953_CDS_1487 | -
Imidazole-glycerol-3-phosphate synthase | phosphoribulosylformimino-AICAR-phosphate + L-Glutamine → H+ + AICAR + L-Glutamate + D-erythro-imidazol-glycerol-phosphate | cytosol_0 | 2.4.2.-, 4.1.3.-, 4.3.2.10 | MEint1953_CDS_1486 and MEint1953_CDS_1488 | -
D-erythro-1-(Imidazol-4-yl)glycerol 3-phosphate hydro-lyase | D-erythro-imidazol-glycerol-phosphate → imidazole acetol-phosphate + H2O | cytosol_0 | 4.2.1.19 | MEint1953_CDS_1228 | -

Subsystem: Histidine metabolism